One subsystem of results_no_weight_file (opencobra/cobratoolbox), a genome-scale metabolic model of Escherichia coli str. K-12 substr. MG1655: 84 reactions.
The model file names no subsystems; reactions are grouped by the subsystem or pathway that their identifiers have in BiGG, VMH, KEGG or MetaCyc, so a group may be only a fragment of its pathway.

- 2 Acetyl-CoA <-> Acetoacetyl-CoA + CoA in the cytosol. Acetyl-CoA:acetyl-CoA C-acetyltransferase, no gene assigned.
- (S)-3-Hydroxybutanoyl-CoA + NAD+ <-> Acetoacetyl-CoA + H+ + NADH in the cytosol. (S)-3-Hydroxybutanoyl-CoA:NAD+ oxidoreductase, no gene assigned.
- Butanoyl-CoA + FAD <-> Crotonoyl-CoA + FADH2 in the cytosol. Butanoyl-CoA:oxygen 2-oxidoreductase, no gene assigned.
- FAD + Glutaryl-CoA <-> Crotonoyl-CoA + CO2 + FADH2 in the cytosol. Glutaryl-CoA:(acceptor) 2,3-oxidoreductase (decarboxylating), no gene assigned.
- (S)-3-Hydroxybutanoyl-CoA <-> Crotonoyl-CoA + H2O in the cytosol. (S)-3-Hydroxybutanoyl-CoA hydro-lyase, no gene assigned.
- FAD + Palmitoyl-CoA (n-C16:0CoA) <-> FADH2 + (2E)-Hexadecenoyl-CoA in the cytosol. Palmitoyl-CoA:oxygen 2-oxidoreductase, no gene assigned.
- ACP + ATP C10H12N5O13P3 + Higher fatty acid <-> AMP C10H12N5O7P + Diphosphate + Acyl-[acyl-carrier protein] in the cytosol. Long-chain-fatty-acid:[acyl-carrier-protein] ligase (AMP-forming), no gene assigned.
- crn + Palmitoyl-CoA (n-C16:0CoA) <-> CoA + L-Palmitoylcarnitine in the cytosol. Palmitoyl-CoA:L-carnitine O-palmitoyltransferase, no gene assigned.
- NAD+ + Reduced rubredoxin <-> H+ + NADH + Oxidized rubredoxin in the cytosol. Rubredoxin:NAD+ oxidoreductase, no gene assigned.
- O2 + Fatty acid + Reduced rubredoxin <-> H2O + omega-Hydroxy fatty acid + Oxidized rubredoxin in the cytosol. Fatty acid,reduced rubredoxin:oxygen oxidoreductase(omega-hydroxylating), no gene assigned.
- NADP+ + Reduced rubredoxin <-> H+ + NADPH + Oxidized rubredoxin in the cytosol. Reduced rubredoxin:NAD+ oxidoreductase, no gene assigned.
- O2 + RH + Reduced rubredoxin <-> H2O + 1-Alcohol + Oxidized rubredoxin in the cytosol. Alkane,reduced-rubredoxin:oxygen 1-oxidoreductase, no gene assigned.
- NAD+ + 1-Alcohol <-> H+ + NADH + RCHO in the cytosol. primary_alcohol:NAD+ oxidoreductase, no gene assigned.
- H2O + NAD+ + RCHO <-> H+ + NADH + Fatty acid in the cytosol. Aldehyde:NAD+ oxidoreductase, no gene assigned.
- H2O + A + RCHO <-> AH2 + Fatty acid in the cytosol. aldehyde:acceptor oxidoreductase, no gene assigned.
- A + 1-Alcohol <-> AH2 + RCHO in the cytosol. Alkan-1-ol dehydrogenase (acceptor), no gene assigned.
- O2 + Fatty acid + Reduced flavoprotein <-> H2O + omega-Hydroxy fatty acid + Oxidized flavoprotein in the cytosol. Fatty acid,reduced-flavoprotein:oxygen oxidoreductase(omega-hydroxylating), no gene assigned.
- O2 + Fatty acid + Reduced flavoprotein <-> H2O + Oxidized flavoprotein + alpha-Hydroxy fatty acid in the cytosol. Fatty acid,reduced-flaboprotein:oxygen oxidoreductase, no gene assigned.
- ATP C10H12N5O13P3 + CoA + Glutarate <-> ADP C10H12N5O10P2 + Phosphate + Glutaryl-CoA in the cytosol. Glutarate:CoA ligase (ADP-forming), no gene assigned.
- NAD+ + Hexadecanol <-> H+ + NADH + Hexadecanal C16H32O in the cytosol. Hexadecanol:NAD+ oxidoreductase, no gene assigned.
- H2O + NAD+ + Hexadecanal C16H32O <-> H+ + hdca + NADH in the cytosol. Palmitaldehyde:NAD+ oxidoreductase, no gene assigned.
- (S)-3-Hydroxybutanoyl-CoA <-> (R)-3-Hydroxybutanoyl-CoA in the cytosol. (S)-3-Hydroxybutanoyl-CoA 3-epimerase, no gene assigned.
- FAD + Octanoyl-CoA (n-C8:0CoA) <-> FADH2 + (2E)-Octenoyl-CoA in the cytosol. Octanoyl-CoA:oxygen 2-oxidoreductase, no gene assigned.
- Dodecanoyl-CoA (n-C12:0CoA) + FAD <-> Trans-Dodec-2-enoyl-CoA + FADH2 in the cytosol. Lauroyl-CoA:(acceptor) 2,3-oxidoreductase, no gene assigned.
- FAD + Tetradecanoyl-CoA (n-C14:0CoA) <-> FADH2 + Trans-Tetradec-2-enoyl-CoA in the cytosol. Tetradecanoyl-CoA:(acceptor) 2,3-oxidoreductase, no gene assigned.
- FAD + Hexanoyl-CoA <-> FADH2 + (2E)-Hexenoyl-CoA in the cytosol. Hexanoyl-CoA:(acceptor) 2,3-oxidoreductase, no gene assigned.
- Decanoyl-CoA (n-C10:0CoA) + FAD <-> Trans-Dec-2-enoyl-CoA + FADH2 in the cytosol. Decanoyl-CoA:(acceptor) 2,3-oxidoreductase, no gene assigned.
- Cis,Cis-3,6-Dodecadienoyl Coenzyme A <-> Trans,Cis-Lauro-2,6-Dienoyl Coenzyme A in the cytosol. cis,cis-3,6-Dodecadienoyl-CoA delta3-cis-delta2-trans-isomerase, no gene assigned.
- 2 Acetyl-CoA <-> CoA + Acetoacetyl-CoA in the extracellular space. Acetyl-CoA:acetyl-CoA C-acetyltransferase, no gene assigned.
- NAD+ + (S)-3-Hydroxybutanoyl-CoA <-> H+ + NADH + Acetoacetyl-CoA in the extracellular space. (S)-3-Hydroxybutanoyl-CoA:NAD+ oxidoreductase, no gene assigned.
- FAD + Butanoyl-CoA <-> FADH2 + Crotonoyl-CoA in the extracellular space. Butanoyl-CoA:oxygen 2-oxidoreductase, no gene assigned.
- FAD + Glutaryl-CoA <-> CO2 + FADH2 + Crotonoyl-CoA in the extracellular space. Glutaryl-CoA:(acceptor) 2,3-oxidoreductase (decarboxylating), no gene assigned.
- (S)-3-Hydroxybutanoyl-CoA <-> H2O + Crotonoyl-CoA in the extracellular space. (S)-3-Hydroxybutanoyl-CoA hydro-lyase, no gene assigned.
- FAD + Palmitoyl-CoA (n-C16:0CoA) <-> FADH2 + (2E)-Hexadecenoyl-CoA in the extracellular space. Palmitoyl-CoA:oxygen 2-oxidoreductase, no gene assigned.
- ATP C10H12N5O13P3 + Higher fatty acid + ACP <-> AMP C10H12N5O7P + Diphosphate + Acyl-[acyl-carrier protein] in the extracellular space. Long-chain-fatty-acid:[acyl-carrier-protein] ligase (AMP-forming), no gene assigned.
- Palmitoyl-CoA (n-C16:0CoA) + crn <-> CoA + L-Palmitoylcarnitine in the extracellular space. Palmitoyl-CoA:L-carnitine O-palmitoyltransferase, no gene assigned.
- NAD+ + Reduced rubredoxin <-> H+ + NADH + Oxidized rubredoxin in the extracellular space. Rubredoxin:NAD+ oxidoreductase, no gene assigned.
- O2 + Fatty acid + Reduced rubredoxin <-> H2O + omega-Hydroxy fatty acid + Oxidized rubredoxin in the extracellular space. Fatty acid,reduced rubredoxin:oxygen oxidoreductase(omega-hydroxylating), no gene assigned.
- NADP+ + Reduced rubredoxin <-> H+ + NADPH + Oxidized rubredoxin in the extracellular space. Reduced rubredoxin:NAD+ oxidoreductase, no gene assigned.
- O2 + RH + Reduced rubredoxin <-> H2O + 1-Alcohol + Oxidized rubredoxin in the extracellular space. Alkane,reduced-rubredoxin:oxygen 1-oxidoreductase, no gene assigned.
- NAD+ + 1-Alcohol <-> H+ + NADH + RCHO in the extracellular space. primary_alcohol:NAD+ oxidoreductase, no gene assigned.
- H2O + NAD+ + RCHO <-> H+ + NADH + Fatty acid in the extracellular space. Aldehyde:NAD+ oxidoreductase, no gene assigned.
- H2O + A + RCHO <-> AH2 + Fatty acid in the extracellular space. aldehyde:acceptor oxidoreductase, no gene assigned.
- A + 1-Alcohol <-> AH2 + RCHO in the extracellular space. Alkan-1-ol dehydrogenase (acceptor), no gene assigned.
- O2 + Fatty acid + Reduced flavoprotein <-> H2O + omega-Hydroxy fatty acid + Oxidized flavoprotein in the extracellular space. Fatty acid,reduced-flavoprotein:oxygen oxidoreductase(omega-hydroxylating), no gene assigned.
- O2 + Fatty acid + Reduced flavoprotein <-> H2O + Oxidized flavoprotein + alpha-Hydroxy fatty acid in the extracellular space. Fatty acid,reduced-flaboprotein:oxygen oxidoreductase, no gene assigned.
- ATP C10H12N5O13P3 + CoA + Glutarate <-> Phosphate + ADP C10H12N5O10P2 + Glutaryl-CoA in the extracellular space. Glutarate:CoA ligase (ADP-forming), no gene assigned.
- NAD+ + Hexadecanol <-> H+ + NADH + Hexadecanal C16H32O in the extracellular space. Hexadecanol:NAD+ oxidoreductase, no gene assigned.
- H2O + NAD+ + Hexadecanal C16H32O <-> H+ + hdca + NADH in the extracellular space. Palmitaldehyde:NAD+ oxidoreductase, no gene assigned.
- (S)-3-Hydroxybutanoyl-CoA <-> (R)-3-Hydroxybutanoyl-CoA in the extracellular space. (S)-3-Hydroxybutanoyl-CoA 3-epimerase, no gene assigned.
- FAD + Octanoyl-CoA (n-C8:0CoA) <-> FADH2 + (2E)-Octenoyl-CoA in the extracellular space. Octanoyl-CoA:oxygen 2-oxidoreductase, no gene assigned.
- FAD + Dodecanoyl-CoA (n-C12:0CoA) <-> FADH2 + Trans-Dodec-2-enoyl-CoA in the extracellular space. Lauroyl-CoA:(acceptor) 2,3-oxidoreductase, no gene assigned.
- FAD + Tetradecanoyl-CoA (n-C14:0CoA) <-> FADH2 + Trans-Tetradec-2-enoyl-CoA in the extracellular space. Tetradecanoyl-CoA:(acceptor) 2,3-oxidoreductase, no gene assigned.
- FAD + Hexanoyl-CoA <-> FADH2 + (2E)-Hexenoyl-CoA in the extracellular space. Hexanoyl-CoA:(acceptor) 2,3-oxidoreductase, no gene assigned.
- FAD + Decanoyl-CoA (n-C10:0CoA) <-> FADH2 + Trans-Dec-2-enoyl-CoA in the extracellular space. Decanoyl-CoA:(acceptor) 2,3-oxidoreductase, no gene assigned.
- Cis,Cis-3,6-Dodecadienoyl Coenzyme A <-> Trans,Cis-Lauro-2,6-Dienoyl Coenzyme A in the extracellular space. cis,cis-3,6-Dodecadienoyl-CoA delta3-cis-delta2-trans-isomerase, no gene assigned.
- 2 Acetyl-CoA <-> CoA + Acetoacetyl-CoA in the periplasm. Acetyl-CoA:acetyl-CoA C-acetyltransferase, no gene assigned.
- NAD+ + (S)-3-Hydroxybutanoyl-CoA <-> H+ + NADH + Acetoacetyl-CoA in the periplasm. (S)-3-Hydroxybutanoyl-CoA:NAD+ oxidoreductase, no gene assigned.
- FAD + Butanoyl-CoA <-> FADH2 + Crotonoyl-CoA in the periplasm. Butanoyl-CoA:oxygen 2-oxidoreductase, no gene assigned.
- FAD + Glutaryl-CoA <-> CO2 + FADH2 + Crotonoyl-CoA in the periplasm. Glutaryl-CoA:(acceptor) 2,3-oxidoreductase (decarboxylating), no gene assigned.
- (S)-3-Hydroxybutanoyl-CoA <-> H2O + Crotonoyl-CoA in the periplasm. (S)-3-Hydroxybutanoyl-CoA hydro-lyase, no gene assigned.
- FAD + Palmitoyl-CoA (n-C16:0CoA) <-> FADH2 + (2E)-Hexadecenoyl-CoA in the periplasm. Palmitoyl-CoA:oxygen 2-oxidoreductase, no gene assigned.
- ATP C10H12N5O13P3 + Higher fatty acid + ACP <-> AMP C10H12N5O7P + Diphosphate + Acyl-[acyl-carrier protein] in the periplasm. Long-chain-fatty-acid:[acyl-carrier-protein] ligase (AMP-forming), no gene assigned.
- crn + Palmitoyl-CoA (n-C16:0CoA) <-> CoA + L-Palmitoylcarnitine in the periplasm. Palmitoyl-CoA:L-carnitine O-palmitoyltransferase, no gene assigned.
- NAD+ + Reduced rubredoxin <-> H+ + NADH + Oxidized rubredoxin in the periplasm. Rubredoxin:NAD+ oxidoreductase, no gene assigned.
- O2 + Fatty acid + Reduced rubredoxin <-> H2O + omega-Hydroxy fatty acid + Oxidized rubredoxin in the periplasm. Fatty acid,reduced rubredoxin:oxygen oxidoreductase(omega-hydroxylating), no gene assigned.
- NADP+ + Reduced rubredoxin <-> H+ + NADPH + Oxidized rubredoxin in the periplasm. Reduced rubredoxin:NAD+ oxidoreductase, no gene assigned.
- O2 + RH + Reduced rubredoxin <-> H2O + 1-Alcohol + Oxidized rubredoxin in the periplasm. Alkane,reduced-rubredoxin:oxygen 1-oxidoreductase, no gene assigned.
- NAD+ + 1-Alcohol <-> H+ + NADH + RCHO in the periplasm. primary_alcohol:NAD+ oxidoreductase, no gene assigned.
- H2O + NAD+ + RCHO <-> H+ + NADH + Fatty acid in the periplasm. Aldehyde:NAD+ oxidoreductase, no gene assigned.
- H2O + A + RCHO <-> AH2 + Fatty acid in the periplasm. aldehyde:acceptor oxidoreductase, no gene assigned.
- A + 1-Alcohol <-> AH2 + RCHO in the periplasm. Alkan-1-ol dehydrogenase (acceptor), no gene assigned.
- O2 + Fatty acid + Reduced flavoprotein <-> H2O + omega-Hydroxy fatty acid + Oxidized flavoprotein in the periplasm. Fatty acid,reduced-flavoprotein:oxygen oxidoreductase(omega-hydroxylating), no gene assigned.
- O2 + Fatty acid + Reduced flavoprotein <-> H2O + Oxidized flavoprotein + alpha-Hydroxy fatty acid in the periplasm. Fatty acid,reduced-flaboprotein:oxygen oxidoreductase, no gene assigned.
- ATP C10H12N5O13P3 + CoA + Glutarate <-> Phosphate + ADP C10H12N5O10P2 + Glutaryl-CoA in the periplasm. Glutarate:CoA ligase (ADP-forming), no gene assigned.
- NAD+ + Hexadecanol <-> H+ + NADH + Hexadecanal C16H32O in the periplasm. Hexadecanol:NAD+ oxidoreductase, no gene assigned.
- H2O + NAD+ + Hexadecanal C16H32O <-> H+ + hdca + NADH in the periplasm. Palmitaldehyde:NAD+ oxidoreductase, no gene assigned.
- (S)-3-Hydroxybutanoyl-CoA <-> (R)-3-Hydroxybutanoyl-CoA in the periplasm. (S)-3-Hydroxybutanoyl-CoA 3-epimerase, no gene assigned.
- FAD + Octanoyl-CoA (n-C8:0CoA) <-> FADH2 + (2E)-Octenoyl-CoA in the periplasm. Octanoyl-CoA:oxygen 2-oxidoreductase, no gene assigned.
- FAD + Dodecanoyl-CoA (n-C12:0CoA) <-> FADH2 + Trans-Dodec-2-enoyl-CoA in the periplasm. Lauroyl-CoA:(acceptor) 2,3-oxidoreductase, no gene assigned.
- FAD + Tetradecanoyl-CoA (n-C14:0CoA) <-> FADH2 + Trans-Tetradec-2-enoyl-CoA in the periplasm. Tetradecanoyl-CoA:(acceptor) 2,3-oxidoreductase, no gene assigned.
- FAD + Hexanoyl-CoA <-> FADH2 + (2E)-Hexenoyl-CoA in the periplasm. Hexanoyl-CoA:(acceptor) 2,3-oxidoreductase, no gene assigned.
- FAD + Decanoyl-CoA (n-C10:0CoA) <-> FADH2 + Trans-Dec-2-enoyl-CoA in the periplasm. Decanoyl-CoA:(acceptor) 2,3-oxidoreductase, no gene assigned.
- Cis,Cis-3,6-Dodecadienoyl Coenzyme A <-> Trans,Cis-Lauro-2,6-Dienoyl Coenzyme A in the periplasm. cis,cis-3,6-Dodecadienoyl-CoA delta3-cis-delta2-trans-isomerase, no gene assigned.

Subsystem: Fatty Acid Degradation